One subsystem of XR_SR (itsamit/BovineGut), a genome-scale metabolic model of an organism or community that the file does not name: 18 reactions and 11 genes.
The model file names no subsystems; reactions are grouped by the subsystem or pathway that their identifiers have in BiGG, VMH, KEGG or MetaCyc, so a group may be only a fragment of its pathway.

1. 5,10-methylenetetrahydrofolate:NADP+ oxidoreductase, EC 1.5.1.5
   NADP + 5-10-Methylenetetrahydrofolate ⇌ 5-10-Methenyltetrahydrofolate + NADPH  (c0sr)
   Genes: (fig|6666666.1104745.peg.1203) and (fig|6666666.1104745.peg.1203)

2. 5,10-Methenyltetrahydrofolate 5-hydrolase(decyclizing), EC 3.5.4.9
   H2O + 5-10-Methenyltetrahydrofolate ⇌ H+ + 10-Formyltetrahydrofolate  (c0sr)
   Genes: fig|6666666.1104745.peg.1202 or ((fig|6666666.1104745.peg.1203) and (fig|6666666.1104745.peg.1203))

3. Formate:tetrahydrofolate ligase (ADP-forming), EC 6.3.4.3
   ATP + Formate + Tetrahydrofolate ⇌ ADP + Phosphate + 10-Formyltetrahydrofolate  (c0sr)
   Genes: fig|6666666.1104745.peg.1202

4. rxn03005, EC 2.1.2.2
   N-Formyl-GAR + 2 H+ + Tetrahydrofolate ⇌ GAR + H2O + 5-10-Methenyltetrahydrofolate  (c0sr)
   Genes: fig|6666666.1104745.peg.1619

5. S Aminomethyldihydrolipoylprotein 6S tetrahydrofolate aminomethyltransferase ammonia forming, EC 2.1.2.10
   H2O + 5-10-Methenyltetrahydrofolate ⇌ H+ + 5-Formyltetrahydrofolate  (c0sr)
   Genes: fig|6666666.1104745.peg.1619

6. 5-Formyltetrahydrofolate:L-glutamate N-formiminotransferase, EC 2.1.2.5
   5-Formyltetrahydrofolate + L-Glutamate ⇌ N-Formyl-L-glutamate + H+ + Tetrahydrofolate  (c0sr)
   Genes: fig|6666666.1104745.peg.2441

7. 5-Formyltetrahydrofolate cyclo-ligase (ADP-forming), EC 6.3.3.2
   ATP + 5-Formyltetrahydrofolate → ADP + Phosphate + 5-10-Methenyltetrahydrofolate  (c0sr)
   Genes: fig|6666666.1104745.peg.2359

8. 5,6,7,8-Tetrahydrofolate:NAD+ oxidoreductase, EC 1.5.1.3
   Folate + 2 H+ + 2 NADH → Tetrahydrofolate + 2 NAD  (c0sr)
   Genes: unknown gene

9. 5-methyltetrahydrofolate:NADP+ oxidoreductase, EC 1.5.1.20
   5-Methyltetrahydrofolate + NADP ⇌ 5-10-Methylenetetrahydrofolate + NADPH + H+  (c0pr)
   Genes: fig|6666666.670881.peg.1790

10. 5,10-methylenetetrahydrofolate:NADP+ oxidoreductase, EC 1.5.1.5
   NADP + 5-10-Methylenetetrahydrofolate ⇌ 5-10-Methenyltetrahydrofolate + NADPH  (c0pr)
   Genes: fig|6666666.670881.peg.1218 and fig|6666666.670881.peg.1218

11. 5,10-Methenyltetrahydrofolate 5-hydrolase(decyclizing), EC 3.5.4.9
   H2O + 5-10-Methenyltetrahydrofolate ⇌ H+ + 10-Formyltetrahydrofolate  (c0pr)
   Genes: fig|6666666.670881.peg.1218 and fig|6666666.670881.peg.1218

12. rxn03005, EC 2.1.2.2
   N-Formyl-GAR + 2 H+ + Tetrahydrofolate ⇌ GAR + H2O + 5-10-Methenyltetrahydrofolate  (c0pr)
   Genes: fig|6666666.670881.peg.2154

13. S Aminomethyldihydrolipoylprotein 6S tetrahydrofolate aminomethyltransferase ammonia forming, EC 2.1.2.10
   H2O + 5-10-Methenyltetrahydrofolate ⇌ H+ + 5-Formyltetrahydrofolate  (c0pr)
   Genes: fig|6666666.670881.peg.2154

14. 5-Formyltetrahydrofolate:L-glutamate N-formiminotransferase, EC 2.1.2.5
   5-Formyltetrahydrofolate + L-Glutamate ⇌ N-Formyl-L-glutamate + H+ + Tetrahydrofolate  (c0pr)
   Genes: fig|6666666.670881.peg.230

15. 5,6,7,8-Tetrahydrofolate:NADP+ oxidoreductase, EC 1.5.1.3
   NADP + Tetrahydrofolate ⇌ NADPH + H+ + Dihydrofolate  (c0pr)
   Genes: fig|6666666.670881.peg.1348

16. Dihydrofolate:NADP+ oxidoreductase, EC 1.5.1.3
   NADP + Dihydrofolate ⇌ Folate + NADPH + H+  (c0pr)
   Genes: fig|6666666.670881.peg.1348

17. 5-Formyltetrahydrofolate cyclo-ligase (ADP-forming), EC 6.3.3.2
   ATP + 5-Formyltetrahydrofolate → ADP + Phosphate + 5-10-Methenyltetrahydrofolate  (c0pr)
   Genes: fig|6666666.670881.peg.194

18. 5-methyltetrahydrofolate:NAD+ oxidoreductase, EC 1.5.1.20
   NAD + 5-Methyltetrahydrofolate ⇌ NADH + H+ + 5-10-Methylenetetrahydrofolate  (c0pr)
   Genes: fig|6666666.670881.peg.1790

Genes: fig|6666666.1104745.peg.1203, fig|6666666.1104745.peg.2441, fig|6666666.1104745.peg.1202, fig|6666666.1104745.peg.2359, fig|6666666.1104745.peg.1619, fig|6666666.670881.peg.1790, fig|6666666.670881.peg.1218, fig|6666666.670881.peg.230, fig|6666666.670881.peg.194, fig|6666666.670881.peg.2154, fig|6666666.670881.peg.1348

Subsystem: One carbon pool by folate